Pathway: Microbial metabolism in diverse environments - Desulfobacter hydrogenophilus (part 2 of 2)
KEGG pathway dhg01120
Organism: Desulfobacter hydrogenophilus (Prokaryotes > Bacteria > Thermodesulfobacteriota > Desulfobacter)
The steps and any description are KEGG's general ones. This genome's genes are matched to them by orthology.
Only part of this genome's gene assignments is listed here.

[Further reactions]
  4-Phospho-L-aspartate <=> L-Aspartate 4-semialdehyde. L-Aspartate 4-semialdehyde + Orthophosphate + NADP+ <=> 4-Phospho-L-aspartate + NADPH + H+ (R02291, EC 1.2.1.11). Catalysed by aspartate-semialdehyde dehydrogenase: asd (EYB58_20240).
  D-Fructose 6-phosphate <=> D-Fructose 1,6-bisphosphate. ATP + D-Fructose 6-phosphate <=> ADP + D-Fructose 1,6-bisphosphate (R00756, EC 2.7.1.11). Catalysed by 6-phosphofructokinase 1: EYB58_22425; ATP-dependent phosphofructokinase / diphosphate-dependent phosphofructokinase: EYB58_16650.
  Hydroxylamine <=> Nitrite. Hydroxylamine + H2O + 4 Ferricytochrome c <=> Nitrite + 4 Ferrocytochrome c + 5 H+ (R10164, EC 1.7.2.6). Catalysed by hydroxylamine dehydrogenase: EYB58_03310.
  (Z)-But-2-ene-1,2,3-tricarboxylate <=> (2S,3R)-3-Hydroxybutane-1,2,3-tricarboxylate. (2S,3R)-3-Hydroxybutane-1,2,3-tricarboxylate <=> (Z)-But-2-ene-1,2,3-tricarboxylate + H2O (R04425, EC 4.2.1.99). Catalysed by aconitate hydratase A / 2-methylisocitrate dehydratase: acnA.
  Acetylene <=> Ethylene. Acetylene + Reduced ferredoxin + 2 H+ + ATP + H2O <=> Ethylene + Oxidized ferredoxin + ADP + Orthophosphate (R05496, EC 1.18.6.1). Catalysed by nitrogenase molybdenum-iron protein alpha chain: nifD (EYB58_03480), nifD (EYB58_15480); nitrogenase iron protein NifH: nifH (EYB58_03495), nifH (EYB58_15465); nitrogenase molybdenum-iron protein beta chain: nifK (EYB58_03475), nifK (EYB58_15485).
  Glycolate <=> Glyoxylate. Glycolate + Oxygen <=> Glyoxylate + Hydrogen peroxide (R00475, EC 1.1.3.15). Catalysed by glycolate dehydrogenase FAD-linked subunit: EYB58_02485, EYB58_10970, EYB58_14025, EYB58_19295, EYB58_20615; glycolate dehydrogenase iron-sulfur subunit: EYB58_02480, EYB58_14030, EYB58_19300, EYB58_20620.
  Glycolate <=> Glyoxylate. Glycolate + Acceptor <=> Glyoxylate + Reduced acceptor (R00476, EC 1.1.99.14). Catalysed by glycolate dehydrogenase FAD-linked subunit: EYB58_02485, EYB58_10970, EYB58_14025, EYB58_19295, EYB58_20615; glycolate dehydrogenase iron-sulfur subunit: EYB58_02480, EYB58_14030, EYB58_19300, EYB58_20620.
  Glycolate <=> Glyoxylate. Glycolate + NAD+ <=> Glyoxylate + NADH + H+ (R00717, EC 1.1.1.29). Catalysed by glycerate dehydrogenase: EYB58_06365.
  Pyruvate <=> Phosphoenolpyruvate. ATP + Pyruvate <=> ADP + Phosphoenolpyruvate (R00200, EC 2.7.1.40). Catalysed by pyruvate kinase: pyk (EYB58_04685), pyk (EYB58_17050).
  Pyruvate <=> Acetyl-CoA. Pyruvate + CoA + NAD+ <=> Acetyl-CoA + CO2 + NADH + H+ (R00209, EC 1.2.1.104). Catalysed by dihydrolipoyl dehydrogenase: EYB58_10105, lpdA (EYB58_16375).
  Succinate semialdehyde <=> Succinate. Succinate semialdehyde + NAD+ + H2O <=> Succinate + NADH + H+ (R00713, EC 1.2.1.16). Catalysed by succinate-semialdehyde dehydrogenase / glutarate-semialdehyde dehydrogenase: EYB58_10995.
  Succinate semialdehyde <=> Succinate. Succinate semialdehyde + NADP+ + H2O <=> Succinate + NADPH + H+ (R00714, EC 1.2.1.16, 1.2.1.79). Catalysed by succinate-semialdehyde dehydrogenase / glutarate-semialdehyde dehydrogenase: EYB58_10995.
  (S)-3-Hydroxybutanoyl-CoA <=> Acetoacetyl-CoA. (S)-3-Hydroxybutanoyl-CoA + NADP+ <=> Acetoacetyl-CoA + NADPH + H+ (R01976, EC 1.1.1.157). Catalysed by 3-hydroxybutyryl-CoA dehydrogenase: EYB58_03635, EYB58_07495.
  Oxaloacetate <=> Phosphoenolpyruvate. GTP + Oxaloacetate <=> GDP + Phosphoenolpyruvate + CO2 (R00431, EC 4.1.1.32). Catalysed by phosphoenolpyruvate carboxykinase (GTP): EYB58_17915.
  Oxaloacetate <=> Phosphoenolpyruvate. ITP + Oxaloacetate <=> IDP + Phosphoenolpyruvate + CO2 (R00726, EC 4.1.1.32). Catalysed by phosphoenolpyruvate carboxykinase (GTP): EYB58_17915.
  L-Glutamate <=> L-Glutamine. 2 L-Glutamate + NADP+ <=> L-Glutamine + 2-Oxoglutarate + NADPH + H+ (R00114, EC 1.4.1.13). Catalysed by glutamate synthase (NADPH) large chain: EYB58_03530, gltB; glutamate synthase (NADPH) small chain: EYB58_06580, gltA.
  L-Glutamate <=> 2-Oxoglutarate. L-Glutamate + NAD+ + H2O <=> 2-Oxoglutarate + Ammonia + NADH + H+ (R00243, EC 1.4.1.2). Catalysed by glutamate dehydrogenase: EYB58_09470.
  2-Oxoglutarate <=> Succinyl-CoA. 2-Oxoglutarate + CoA + NAD+ <=> Succinyl-CoA + CO2 + NADH + H+ (R08549, EC 1.2.1.105). Catalysed by dihydrolipoyl dehydrogenase: EYB58_10105, lpdA.
  4-Aminobutanoate <=> Succinate semialdehyde. 4-Aminobutanoate + 2-Oxoglutarate <=> Succinate semialdehyde + L-Glutamate (R01648, EC 2.6.1.19). Catalysed by 4-aminobutyrate aminotransferase / (S)-3-amino-2-methylpropionate transaminase / 5-aminovalerate transaminase: gabT.
  L-Glutamate <=> L-Glutamyl-tRNA(Glu). tRNA(Glu) + L-Glutamate + ATP <=> L-Glutamyl-tRNA(Glu) + Diphosphate + AMP (R05578, EC 6.1.1.17). Catalysed by glutamyl-tRNA synthetase: EYB58_13725.
  L-Glutamyl-tRNA(Glu) <=> (S)-4-Amino-5-oxopentanoate. L-Glutamyl-tRNA(Glu) + NADPH + H+ <=> (S)-4-Amino-5-oxopentanoate + tRNA(Glu) + NADP+ (R04109, EC 1.2.1.70). Catalysed by glutamyl-tRNA reductase: EYB58_02685.
  (S)-4-Amino-5-oxopentanoate <=> 5-Aminolevulinate. 5-Aminolevulinate <=> (S)-4-Amino-5-oxopentanoate (R02272, EC 5.4.3.8). Catalysed by glutamate-1-semialdehyde 2,1-aminomutase: hemL (EYB58_13570).
  5-Aminolevulinate <=> Porphobilinogen. 2 5-Aminolevulinate <=> Porphobilinogen + 2 H2O (R00036, EC 4.2.1.24). Catalysed by porphobilinogen synthase: hemB (EYB58_11295).
  Porphobilinogen <=> Hydroxymethylbilane. 4 Porphobilinogen + H2O <=> Hydroxymethylbilane + 4 Ammonia (R00084, EC 2.5.1.61). Catalysed by hydroxymethylbilane synthase: hemC (EYB58_09275).
  Hydroxymethylbilane <=> Uroporphyrinogen III. Hydroxymethylbilane <=> Uroporphyrinogen III + H2O (R03165, EC 4.2.1.75). Catalysed by uroporphyrinogen III methyltransferase / synthase: cobA (EYB58_09270).
  Uroporphyrinogen III <=> Precorrin 2. 2 S-Adenosyl-L-methionine + Uroporphyrinogen III <=> 2 S-Adenosyl-L-homocysteine + Precorrin 2 (R03194, EC 2.1.1.107). Catalysed by uroporphyrin-III C-methyltransferase: EYB58_01645; uroporphyrinogen III methyltransferase / synthase: cobA.
  3-Phospho-D-glycerate <=> 3-Phosphonooxypyruvate. 3-Phospho-D-glycerate + NAD+ <=> 3-Phosphonooxypyruvate + NADH + H+ (R01513, EC 1.1.1.95). Catalysed by D-3-phosphoglycerate dehydrogenase / 2-oxoglutarate reductase: EYB58_21865.
  D-Glyceraldehyde 3-phosphate <=> 3-Phospho-D-glycerate. D-Glyceraldehyde 3-phosphate + NADP+ + H2O <=> 3-Phospho-D-glycerate + NADPH + H+ (R01058, EC 1.2.1.9). Catalysed by glyceraldehyde-3-phosphate dehydrogenase (NADP+): EYB58_01670.
  D-Fructose 6-phosphate <=> D-Fructose 1,6-bisphosphate. Diphosphate + D-Fructose 6-phosphate <=> Orthophosphate + D-Fructose 1,6-bisphosphate (R00764, EC 2.7.1.90). Catalysed by diphosphate-dependent phosphofructokinase: EYB58_11265; ATP-dependent phosphofructokinase / diphosphate-dependent phosphofructokinase: EYB58_16650.
  D-Ribose 5-phosphate <=> 5-Phospho-alpha-D-ribose 1-diphosphate. ATP + D-Ribose 5-phosphate <=> AMP + 5-Phospho-alpha-D-ribose 1-diphosphate (R01049, EC 2.7.6.1). Catalysed by ribose-phosphate pyrophosphokinase: EYB58_06405, EYB58_11105.
  Glutaryl-CoA <=> Glutaconyl-1-CoA. Glutaryl-CoA + Acceptor <=> Glutaconyl-1-CoA + Reduced acceptor (R05579, EC 1.3.99.32). Catalysed by glutaryl-CoA dehydrogenase (non-decarboxylating): EYB58_02070.
  Glutaconyl-1-CoA <=> Crotonoyl-CoA. Glutaconyl-1-CoA <=> Crotonoyl-CoA + CO2 (R03028, EC 7.2.4.5). Catalysed by glutaconyl-CoA decarboxylase subunit alpha: EYB58_02060; carboxybiotin decarboxylase: EYB58_02055, EYB58_21540.
  L-Serine <=> O-Acetyl-L-serine. L-Serine + Acetyl-CoA <=> O-Acetyl-L-serine + CoA (R00586, EC 2.3.1.30). Catalysed by serine O-acetyltransferase: EYB58_13535, EYB58_22380.
  Hydrogen sulfide + O-Acetyl-L-serine <=> Acetate + L-Cysteine. O-Acetyl-L-serine + Hydrogen sulfide <=> L-Cysteine + Acetate (R00897, EC 2.5.1.47). Catalysed by cysteine synthase: cysK (EYB58_22375).
  L-Serine <=> 5,10-Methylenetetrahydromethanopterin. L-Serine + 5,6,7,8-Tetrahydromethanopterin <=> 5,10-Methylenetetrahydromethanopterin + Glycine + H2O (R09099, EC 2.1.2.1). Catalysed by glycine hydroxymethyltransferase: EYB58_13745.
  2-Phospho-D-glycerate <=> 3-Phospho-D-glycerate (R01518, EC 5.4.2.11, 5.4.2.12). Catalysed by 2,3-bisphosphoglycerate-dependent phosphoglycerate mutase: EYB58_04680; 2,3-bisphosphoglycerate-independent phosphoglycerate mutase: EYB58_20785.
  alpha-D-Glucose 6-phosphate <=> beta-D-Fructose 6-phosphate (R02740, EC 5.3.1.9). Catalysed by glucose-6-phosphate isomerase: EYB58_16400.
  Formate <=> CO2. Formate + NAD+ <=> H+ + CO2 + NADH (R00519, EC 1.17.1.9). Catalysed by formate dehydrogenase major subunit: fdnG (EYB58_20165).
  Formylmethanofuran <=> Formate. Formylmethanofuran + H2O <=> Formate + Methanofuran (R08060, EC 1.2.7.12). Catalysed by formylmethanofuran dehydrogenase subunit E: EYB58_14665.
  Methylamine <=> Formaldehyde. Methylamine + H2O + 2 Amicyanin <=> Formaldehyde + Ammonia + 2 Reduced amicyanin + 2 H+ (R00606, EC 1.4.9.1). Catalysed by quinohemoprotein amine dehydrogenase: peaA (EYB58_07975).
  L-Aspartate 4-semialdehyde <=> (2S,4S)-4-Hydroxy-2,3,4,5-tetrahydrodipicolinate. L-Aspartate 4-semialdehyde + Pyruvate <=> (2S,4S)-4-Hydroxy-2,3,4,5-tetrahydrodipicolinate + H2O (R10147, EC 4.3.3.7). Catalysed by 4-hydroxy-tetrahydrodipicolinate synthase: dapA (EYB58_10370).
  3-Hydroxypimeloyl-CoA <=> 3-Oxopimeloyl-CoA. 3-Hydroxypimeloyl-CoA + NAD+ <=> 3-Oxopimeloyl-CoA + NADH + H+ (R05305, EC 1.1.1.35). Catalysed by 3-hydroxyacyl-CoA dehydrogenase: EYB58_05640.
  3-Oxopimeloyl-CoA <=> Glutaryl-CoA. 3-Oxopimeloyl-CoA + CoA <=> Glutaryl-CoA + Acetyl-CoA (R05586, EC 2.3.1.16). Catalysed by acetyl-CoA acyltransferase: EYB58_05645.
  Xanthine <=> Urate. Xanthine + NAD+ + H2O <=> Urate + NADH + H+ (R02103, EC 1.17.1.4). Catalysed by xanthine dehydrogenase small subunit: EYB58_07655; xanthine dehydrogenase large subunit: EYB58_07660.
  Ammonia <=> L-Glutamine. ATP + L-Glutamate + Ammonia <=> ADP + Orthophosphate + L-Glutamine (R00253, EC 6.3.1.2). Catalysed by glutamine synthetase: glnA (EYB58_04175).
  Nitrogen <=> Ammonia. 16 ATP + Nitrogen + 8 Reduced ferredoxin + 8 H+ + 16 H2O <=> 16 Orthophosphate + 16 ADP + 8 Oxidized ferredoxin + 2 Ammonia + Hydrogen (R05185, EC 1.18.6.1). Catalysed by nitrogenase molybdenum-iron protein alpha chain: nifD; nitrogenase iron protein NifH: nifH; nitrogenase molybdenum-iron protein beta chain: nifK.
  Thiosulfate <=> Hydrogen sulfide. Thiosulfate + Menaquinol <=> Sulfite + Hydrogen sulfide + Menaquinone (R10149, EC 1.8.5.5). Catalysed by thiosulfate reductase / polysulfide reductase chain A: EYB58_19895.
  D-Glucose 1-phosphate <=> UDP-glucose. UTP + D-Glucose 1-phosphate <=> Diphosphate + UDP-glucose (R00289, EC 2.7.7.9). Catalysed by UTP--glucose-1-phosphate uridylyltransferase: galU (EYB58_10360).
  UDP-glucose <=> UDP-glucuronate. UDP-glucose + H2O + 2 NAD+ <=> UDP-glucuronate + 2 NADH + 2 H+ (R00286, EC 1.1.1.22). Catalysed by UDPglucose 6-dehydrogenase: EYB58_00170.
  Trithionate <=> HSO3-. Trithionate + HO- + NAD+ + 2 H2O <=> 3 HSO3- + NADH + H+ (R00295, EC 1.8.1.22). Catalysed by dissimilatory sulfite reductase alpha subunit: dsrA; dissimilatory sulfite reductase beta subunit: dsrB.
  O-Phospho-L-serine <=> L-Serine. O-Phospho-L-serine + H2O <=> L-Serine + Orthophosphate (R00582, EC 3.1.3.3). Catalysed by phosphoserine phosphatase: serB (EYB58_06780); phosphoserine / homoserine phosphotransferase: thrH (EYB58_15230).
  Ethanol <=> Acetaldehyde. Ethanol + NAD+ <=> Acetaldehyde + NADH + H+ (R00754, EC 1.1.1.1). Catalysed by alcohol dehydrogenase, propanol-preferring: EYB58_08285; alcohol dehydrogenase: EYB58_21200.
  D-Fructose 1-phosphate <=> Glycerone phosphate. D-Fructose 1-phosphate <=> Glycerone phosphate + D-Glyceraldehyde (R02568, EC 4.1.2.13). Catalysed by fructose-bisphosphate aldolase, class II: fbaA, EYB58_09555.
  beta-D-Glucose <=> beta-D-Glucose 6-phosphate. ATP + beta-D-Glucose <=> ADP + beta-D-Glucose 6-phosphate (R01600, EC 2.7.1.2). Catalysed by glucokinase: glk (EYB58_06985).
  alpha-D-Glucose <=> alpha-D-Glucose 6-phosphate. ATP + alpha-D-Glucose <=> ADP + alpha-D-Glucose 6-phosphate (R01786, EC 2.7.1.2). Catalysed by glucokinase: glk.
  D-Glucose 1-phosphate <=> alpha-D-Glucose 6-phosphate (R00959, EC 5.4.2.2). Catalysed by phosphoglucomutase: EYB58_19540; phosphomannomutase / phosphoglucomutase: EYB58_03585.
  Butanoyl-CoA <=> Crotonoyl-CoA. Butanoyl-CoA + FAD <=> FADH2 + Crotonoyl-CoA (R01175, EC 1.3.8.1). Catalysed by butyryl-CoA dehydrogenase: EYB58_07390, EYB58_12215.
  L-Homoserine <=> O-Phospho-L-homoserine. ATP + L-Homoserine <=> ADP + O-Phospho-L-homoserine (R01771, EC 2.7.1.39). Catalysed by phosphoserine / homoserine phosphotransferase: thrH.
  O-Phospho-L-homoserine <=> L-Threonine. O-Phospho-L-homoserine + H2O <=> L-Threonine + Orthophosphate (R01466, EC 4.2.3.1). Catalysed by threonine synthase: thrC (EYB58_09925).
  L-Homoserine <=> L-Aspartate 4-semialdehyde. L-Homoserine + NAD+ <=> L-Aspartate 4-semialdehyde + NADH + H+ (R01773, EC 1.1.1.3). Catalysed by homoserine dehydrogenase: EYB58_15225.
  L-Homoserine <=> L-Aspartate 4-semialdehyde. L-Homoserine + NADP+ <=> L-Aspartate 4-semialdehyde + NADPH + H+ (R01775, EC 1.1.1.3). Catalysed by homoserine dehydrogenase: EYB58_15225.
  LL-2,6-Diaminoheptanedioate <=> meso-2,6-Diaminoheptanedioate (R02735, EC 5.1.1.7). Catalysed by diaminopimelate epimerase: EYB58_01365.
  meso-2,6-Diaminoheptanedioate <=> L-Lysine. meso-2,6-Diaminoheptanedioate <=> L-Lysine + CO2 (R00451, EC 4.1.1.20). Catalysed by diaminopimelate decarboxylase: EYB58_08545, EYB58_10920.
  L-Fuculose 1-phosphate <=> (S)-Lactaldehyde + Glycerone phosphate. L-Fuculose 1-phosphate <=> Glycerone phosphate + (S)-Lactaldehyde (R02262, EC 4.1.2.17). Catalysed by L-fuculose-phosphate aldolase: EYB58_03395.
  D-Allose 6-phosphate <=> D-Allulose 6-phosphate (R09030, EC 5.3.1.6). Catalysed by ribose 5-phosphate isomerase B: rpiB.
  7-Methyl-3-oxo-6-octenoyl-CoA <=> 5-Methylhex-4-enoyl-CoA + Acetyl-CoA. 7-Methyl-3-oxo-6-octenoyl-CoA + CoA <=> 5-Methylhex-4-enoyl-CoA + Acetyl-CoA (R08091, EC 2.3.1.16). Catalysed by acetyl-CoA acyltransferase: EYB58_05645.
  5-Methyl-3-oxo-4-hexenoyl-CoA <=> 3-Methylcrotonyl-CoA. 5-Methyl-3-oxo-4-hexenoyl-CoA + CoA <=> 3-Methylcrotonyl-CoA + Acetyl-CoA (R08095, EC 2.3.1.16). Catalysed by acetyl-CoA acyltransferase: EYB58_05645.
  O-Phospho-L-serine <=> 3-Phosphonooxypyruvate. O-Phospho-L-serine + 2-Oxoglutarate <=> 3-Phosphonooxypyruvate + L-Glutamate (R04173, EC 2.6.1.52). Catalysed by phosphoserine aminotransferase: serC (EYB58_21870).
  2,3,4,5-Tetrahydrodipicolinate <=> (2S,4S)-4-Hydroxy-2,3,4,5-tetrahydrodipicolinate. 2,3,4,5-Tetrahydrodipicolinate + NAD+ + H2O <=> (2S,4S)-4-Hydroxy-2,3,4,5-tetrahydrodipicolinate + NADH + H+ (R04198, EC 1.17.1.8). Catalysed by 4-hydroxy-tetrahydrodipicolinate reductase: dapB (EYB58_16600).
  2,3,4,5-Tetrahydrodipicolinate <=> (2S,4S)-4-Hydroxy-2,3,4,5-tetrahydrodipicolinate. 2,3,4,5-Tetrahydrodipicolinate + NADP+ + H2O <=> (2S,4S)-4-Hydroxy-2,3,4,5-tetrahydrodipicolinate + NADPH + H+ (R04199, EC 1.17.1.8). Catalysed by 4-hydroxy-tetrahydrodipicolinate reductase: dapB.
  N-Succinyl-LL-2,6-diaminoheptanedioate <=> N-Succinyl-2-L-amino-6-oxoheptanedioate. N-Succinyl-LL-2,6-diaminoheptanedioate + 2-Oxoglutarate <=> N-Succinyl-2-L-amino-6-oxoheptanedioate + L-Glutamate (R04475, EC 2.6.1.17). Catalysed by acetylornithine/N-succinyldiaminopimelate aminotransferase: EYB58_11545.
  Chloroacetic acid <=> Glycolate. Chloroacetic acid + H2O <=> Glycolate + Hydrochloric acid (R05287, EC 3.8.1.2). Catalysed by 2-haloacid dehalogenase: EYB58_17725.
  trans-3-Chloro-2-propene-1-ol <=> trans-3-Chloroallyl aldehyde. trans-3-Chloro-2-propene-1-ol + NAD+ <=> trans-3-Chloroallyl aldehyde + NADH + H+ (R05233, EC 1.1.1.1). Catalysed by alcohol dehydrogenase, propanol-preferring: EYB58_08285; alcohol dehydrogenase: EYB58_21200.
  cis-3-Chloro-2-propene-1-ol <=> cis-3-Chloroallyl aldehyde. cis-3-Chloro-2-propene-1-ol + NAD+ <=> cis-3-Chloroallyl aldehyde + NADH + H+ (R05234, EC 1.1.1.1). Catalysed by alcohol dehydrogenase, propanol-preferring: EYB58_08285; alcohol dehydrogenase: EYB58_21200.
  Benzoylacetyl-CoA <=> Benzoyl-CoA. Benzoylacetyl-CoA + CoA <=> Benzoyl-CoA + Acetyl-CoA (R05506, EC 2.3.1.16). Catalysed by acetyl-CoA acyltransferase: EYB58_05645.
  1-Hydroxymethylnaphthalene <=> 1-Naphthaldehyde. 1-Hydroxymethylnaphthalene + NAD+ <=> 1-Naphthaldehyde + NADH + H+ (R06917, EC 1.1.1.1). Catalysed by alcohol dehydrogenase, propanol-preferring: EYB58_08285; alcohol dehydrogenase: EYB58_21200.
  (2-Naphthyl)methanol <=> 2-Naphthaldehyde. (2-Naphthyl)methanol + NAD+ <=> 2-Naphthaldehyde + NADH + H+ (R06927, EC 1.1.1.1). Catalysed by alcohol dehydrogenase, propanol-preferring: EYB58_08285; alcohol dehydrogenase: EYB58_21200.
  2,4-Diamino-6-nitrotoluene <=> 2,4-Diamino-6-hydroxylaminotoluene (R08034, EC 1.12.99.6). Catalysed by hydrogenase large subunit: EYB58_02980; hydrogenase small subunit: EYB58_02975.
  2,4-Diamino-6-hydroxylaminotoluene <=> 2,4,6-Triaminotoluene (R08035, EC 1.8.1.22). Catalysed by dissimilatory sulfite reductase alpha subunit: dsrA; dissimilatory sulfite reductase beta subunit: dsrB.
  3,24-Dioxocholest-4-en-26-oyl-CoA <=> 3-Oxochol-4-en-24-oyl-CoA. 3,24-Dioxocholest-4-en-26-oyl-CoA + CoA <=> 3-Oxochol-4-en-24-oyl-CoA + Propanoyl-CoA (R13467, EC 2.3.1.16). Catalysed by acetyl-CoA acyltransferase: EYB58_05645.
  3,22-Dioxochol-4-en-24-oyl-CoA <=> 3-Oxopregnene-20-carboxyl-CoA. 3,22-Dioxochol-4-en-24-oyl-CoA + CoA <=> 3-Oxopregnene-20-carboxyl-CoA + Acetyl-CoA (R13471, EC 2.3.1.16). Catalysed by acetyl-CoA acyltransferase: EYB58_05645.
  3-[(3aS,4S,5R,7aS)-5-Hydroxy-7a-methyl-1-oxooctahydro-1H-inden-4-yl]-3-oxopropanoyl-CoA <=> (3aS,4S,5R,7aS)-5-Hydroxy-7a-methyl-1-oxooctahydro-1H-indene-4-carboxyl-CoA + Acetyl-CoA. 3-[(3aS,4S,5R,7aS)-5-Hydroxy-7a-methyl-1-oxooctahydro-1H-inden-4-yl]-3-oxopropanoyl-CoA + CoA <=> (3aS,4S,5R,7aS)-5-Hydroxy-7a-methyl-1-oxooctahydro-1H-indene-4-carboxyl-CoA + Acetyl-CoA (R13479, EC 2.3.1.16). Catalysed by acetyl-CoA acyltransferase: EYB58_05645.
  9-Carboxy-6-methyl-3,7-dioxononanoyl-CoA <=> 7-Carboxy-4-methyl-5-oxoheptanoyl-CoA. 9-Carboxy-6-methyl-3,7-dioxononanoyl-CoA + CoA <=> 7-Carboxy-4-methyl-5-oxoheptanoyl-CoA + Acetyl-CoA (R13483, EC 2.3.1.16). Catalysed by acetyl-CoA acyltransferase: EYB58_05645.

[Modules complete in this genome]
  Pentose phosphate pathway, non-oxidative phase, fructose-6P => ribose-5P (M00007)
  Phosphate acetyltransferase-acetate kinase pathway, acetyl-CoA => acetate (M00579)
  CAM (Crassulacean acid metabolism), light (M00169)
  Nitrogen fixation, nitrogen => ammonia (M00175)
